# Novobiocin biosynthesis - Cronobacter sakazakii ATCC 29544
KEGG pathway csj00401
Organism: Cronobacter sakazakii ATCC 29544 (Prokaryotes > Bacteria > Enterobacteria > Cronobacter)
Derived from the reference map by orthology, which does not show that the pathway is active here.
Class: Metabolism > Biosynthesis of other secondary metabolites

Reactions
* L-Tyrosine <=> 3-(4-Hydroxyphenyl)pyruvate. L-Tyrosine + 2-Oxoglutarate <=> 3-(4-Hydroxyphenyl)pyruvate + L-Glutamate (R00734, EC 2.6.1.1, 2.6.1.57, 2.6.1.9). Catalysed by aspartate aminotransferase: CSK29544_03722; histidinol-phosphate aminotransferase: CSK29544_02515; aromatic-amino-acid transaminase: CSK29544_01381.
* Prephenate => 3-(4-Hydroxyphenyl)pyruvate. Prephenate + NAD+ <=> 3-(4-Hydroxyphenyl)pyruvate + CO2 + NADH + H+ (R01728, EC 1.3.1.12). Catalysed by chorismate mutase / prephenate dehydrogenase: CSK29544_01871.
